Generated by homology with MetaCyc database (JunGeng/Microbiota-D3): gluconeogenesis I
Organism: Ruminococcus champanellensis 18P13 = JCM 17042
7 reactions and 8 genes.

1. fructose-bisphosphate aldolase;fructose-1,6-bisphosphate aldolase;D-fructose-1,6-bisphosphate D-glyceraldehyde-3-phosphate-lyase (glycerone-phosphate-forming);fructose bisphosphate aldolase;D-fructose 1,6-bisphosphate aldolase (F16ALDOLASE-RXN), EC 4.1.2.13
   beta-D-fructose 1,6-bisphosphate ⇌ glycerone phosphate + D-glyceraldehyde 3-phosphate  (system)
   Genes: fba [WP_015558070.1]

2. triose phosphate isomerase;D-glyceraldehyde-3-phosphate aldose-ketose-isomerase;triosephosphate isomerase;triose-phosphate isomerase (TRIOSEPISOMERIZATION-RXN), EC 5.3.1.1
   D-glyceraldehyde 3-phosphate ⇌ glycerone phosphate  (system)
   Genes: tpiA [WP_015558834.1]

3. glyceraldehyde-3-phosphate dehydrogenase;NAD-dependent glyceraldehyde-3-phosphate dehydrogenase;NAD+-dependent glyceraldehyde-3-phosphate dehydrogenase;glyceraldehyde 3-phosphate dehydrogenase (GAPOXNPHOSPHN-RXN), EC 1.2.1.12
   D-glyceraldehyde 3-phosphate + NAD+ + phosphate ⇌ 3-phospho-D-glyceroyl-phosphate + NADH + H+  (system)
   Genes: gap [WP_015558447.1]

4. phosphoglycerate kinase;3-phosphoglycerate kinase (PHOSGLYPHOS-RXN), EC 2.7.2.3
   ATP + 3-phospho-D-glycerate ⇌ ADP + 3-phospho-D-glyceroyl-phosphate  (system)
   Genes: RUM_RS09135 [WP_015558833.1]

5. 2,3-bisphosphoglycerate-independent phosphoglycerate mutase;2,3-bisphosphoglycerate-dependent phosphoglycerate mutase;cofactor-independent phosphoglycerate mutase (3PGAREARR-RXN), EC 5.4.2.12
   2-phospho-D-glycerate ⇌ 3-phospho-D-glycerate  (system)
   Genes: gpmI [WP_015558835.1] or RUM_RS08150 [WP_041326711.1]

6. enolase;phosphoglycerate enolase;phosphopyruvate hydratase (2PGADEHYDRAT-RXN), EC 4.2.1.11
   2-phospho-D-glycerate ⇌ phosphoenolpyruvate + H2O  (system)
   Genes: eno [WP_015558525.1]

7. phosphohexose isomerase;phosphoglucose isomerase;glucose-6-phosphate isomerase;Glucose-6-phosphate isomerase;glucose 6-phosphate isomerase (PGLUCISOM-RXN), EC 5.3.1.9
   D-glucose-6-phosphate ⇌ beta-D-fructofuranose 6-phosphate  (system)
   Genes: RUM_RS02320 [WP_015557617.1]